Pathway: Carbon metabolism - Corynebacterium pseudotuberculosis 316
KEGG pathway cpg01200
Organism: Corynebacterium pseudotuberculosis 316 (Prokaryotes > Bacteria > Actinomycetota > Corynebacterium)
Projected from a reference pathway through KEGG orthologs, so not all of it need apply to this organism.
Class: Pathway map

[Pentose phosphate pathway (Pentose phosphate cycle) (module M00004, complete in this genome)]
1. beta-D-Glucose 6-phosphate => D-Glucono-1,5-lactone 6-phosphate. beta-D-Glucose 6-phosphate + NADP+ <=> D-Glucono-1,5-lactone 6-phosphate + NADPH + H+ (R02736, EC 1.1.1.363, 1.1.1.49). Catalysed by glucose-6-phosphate 1-dehydrogenase: CP316_05700. Alternatively: beta-D-Glucose 6-phosphate + NAD+ <=> D-Glucono-1,5-lactone 6-phosphate + NADH + H+ (R10907, EC 1.1.1.363). Catalysed by glucose-6-phosphate 1-dehydrogenase: CP316_05700.
2. D-Glucono-1,5-lactone 6-phosphate => 6-Phospho-D-gluconate. D-Glucono-1,5-lactone 6-phosphate + H2O <=> 6-Phospho-D-gluconate (R02035, EC 3.1.1.31). Catalysed by 6-phosphogluconolactonase: pgl (CP316_05710).
3. 6-Phospho-D-gluconate => D-Ribulose 5-phosphate. 6-Phospho-D-gluconate + NADP+ <=> D-Ribulose 5-phosphate + CO2 + NADPH + H+ (R01528, EC 1.1.1.44). Catalysed by 6-phosphogluconate dehydrogenase: gndA (CP316_05225). Alternatively: 6-Phospho-D-gluconate + NAD+ <=> D-Ribulose 5-phosphate + CO2 + NADH + H+ (R10221, EC 1.1.1.343). Catalysed by 6-phosphogluconate dehydrogenase: gndA.
4. D-Ribulose 5-phosphate <=> D-Xylulose 5-phosphate (R01529, EC 5.1.3.1). Catalysed by ribulose-phosphate 3-epimerase: rpe (CP316_05785).
5. From the product of step 3: D-Ribulose 5-phosphate <=> D-Ribose 5-phosphate. D-Ribose 5-phosphate <=> D-Ribulose 5-phosphate (R01056, EC 5.3.1.6). Catalysed by ribose 5-phosphate isomerase B: CP316_08180.
6. D-Ribose 5-phosphate + D-Xylulose 5-phosphate <=> Sedoheptulose 7-phosphate + D-Glyceraldehyde 3-phosphate. Sedoheptulose 7-phosphate + D-Glyceraldehyde 3-phosphate <=> D-Ribose 5-phosphate + D-Xylulose 5-phosphate (R01641, EC 2.2.1.1). Catalysed by transketolase: CP316_05690.
7. Sedoheptulose 7-phosphate + D-Glyceraldehyde 3-phosphate <=> D-Erythrose 4-phosphate + D-Fructose 6-phosphate (R08575, EC 2.2.1.2). Catalysed by transaldolase: tal (CP316_05695).
8. D-Erythrose 4-phosphate + D-Xylulose 5-phosphate <=> D-Fructose 6-phosphate + D-Glyceraldehyde 3-phosphate. D-Fructose 6-phosphate + D-Glyceraldehyde 3-phosphate <=> D-Erythrose 4-phosphate + D-Xylulose 5-phosphate (R01067, EC 2.2.1.1). Catalysed by transketolase: CP316_05690.
9. D-Fructose 6-phosphate <=> alpha-D-Glucose 6-phosphate. alpha-D-Glucose 6-phosphate <=> D-Fructose 6-phosphate (R13199, EC 5.3.1.9). Catalysed by glucose-6-phosphate isomerase: CP316_03335.
10. alpha-D-Glucose 6-phosphate <=> beta-D-Glucose 6-phosphate (R02739, EC 5.3.1.9). Catalysed by glucose-6-phosphate isomerase: CP316_03335.

[Glycolysis (Embden-Meyerhof pathway), glucose => pyruvate (module M00001, complete in this genome)]
1. alpha-D-Glucose => alpha-D-Glucose 6-phosphate. ATP + alpha-D-Glucose <=> ADP + alpha-D-Glucose 6-phosphate (R01786, EC 2.7.1.2). Catalysed by glucokinase: CP316_07305, CP316_10620. Alternatively: Polyphosphate + alpha-D-Glucose <=> Polyphosphate + alpha-D-Glucose 6-phosphate (R02189, EC 2.7.1.63). Catalysed by polyphosphate glucokinase: CP316_06260.
2. alpha-D-Glucose 6-phosphate <=> D-Fructose 6-phosphate. Reaction R13199 (CP316_03335), as in step 9 of module M00004.
3. D-Fructose 6-phosphate => D-Fructose 1,6-bisphosphate. ATP + D-Fructose 6-phosphate <=> ADP + D-Fructose 1,6-bisphosphate (R00756, EC 2.7.1.11). Catalysed by ATP-dependent phosphofructokinase / diphosphate-dependent phosphofructokinase: CP316_04560.
4. D-Fructose 1,6-bisphosphate <=> Glycerone phosphate + D-Glyceraldehyde 3-phosphate (R01068, EC 4.1.2.13). Catalysed by fructose-bisphosphate aldolase, class II: fbaA (CP316_09620).
5. Glycerone phosphate <=> D-Glyceraldehyde 3-phosphate. D-Glyceraldehyde 3-phosphate <=> Glycerone phosphate (R01015, EC 5.3.1.1). Catalysed by triosephosphate isomerase (TIM): CP316_05725.
6. D-Glyceraldehyde 3-phosphate <=> 3-Phospho-D-glyceroyl phosphate. D-Glyceraldehyde 3-phosphate + Orthophosphate + NAD+ <=> 3-Phospho-D-glyceroyl phosphate + NADH + H+ (R01061, EC 1.2.1.12). Catalysed by glyceraldehyde 3-phosphate dehydrogenase (phosphorylating): CP316_03620, gap (CP316_05735).
7. 3-Phospho-D-glyceroyl phosphate <=> 3-Phospho-D-glycerate. ATP + 3-Phospho-D-glycerate <=> ADP + 3-Phospho-D-glyceroyl phosphate (R01512, EC 2.7.2.3). Catalysed by phosphoglycerate kinase: pgk (CP316_05730).
8. 3-Phospho-D-glycerate <=> 2-Phospho-D-glycerate. 2-Phospho-D-glycerate <=> 3-Phospho-D-glycerate (R01518, EC 5.4.2.11). Catalysed by 2,3-bisphosphoglycerate-dependent phosphoglycerate mutase: CP316_01380.
9. 2-Phospho-D-glycerate <=> Phosphoenolpyruvate. 2-Phospho-D-glycerate <=> Phosphoenolpyruvate + H2O (R00658, EC 4.2.1.11). Catalysed by enolase 1/2/3: CP316_03720.
10. Phosphoenolpyruvate => Pyruvate. ATP + Pyruvate <=> ADP + Phosphoenolpyruvate (R00200, EC 2.7.1.40). Catalysed by pyruvate kinase: pyk (CP316_06970).

[Citrate cycle (TCA cycle, Krebs cycle) (module M00009, complete in this genome)]
1. Acetyl-CoA + Oxaloacetate <=> Citrate. Citrate + CoA <=> Acetyl-CoA + H2O + Oxaloacetate (R00351, EC 2.3.3.1). Catalysed by citrate synthase: CP316_03170.
2. Citrate => Isocitrate. Citrate <=> cis-Aconitate + H2O (R01325, EC 4.2.1.3). Catalysed by aconitate hydratase A / 2-methylisocitrate dehydratase: acnA (CP316_05585). Then: Isocitrate <=> cis-Aconitate + H2O (R01900, EC 4.2.1.3). Catalysed by aconitate hydratase A / 2-methylisocitrate dehydratase: acnA. Alternatively: Citrate <=> Isocitrate (R01324, EC 4.2.1.3). Catalysed by aconitate hydratase A / 2-methylisocitrate dehydratase: acnA.
3. Isocitrate => 2-Oxoglutarate. Isocitrate + NADP+ <=> Oxalosuccinate + NADPH + H+ (R01899, EC 1.1.1.42). Catalysed by isocitrate dehydrogenase: CP316_02450. Then: Oxalosuccinate <=> 2-Oxoglutarate + CO2 (R00268, EC 1.1.1.42). Catalysed by isocitrate dehydrogenase: CP316_02450. Alternatively: Isocitrate + NADP+ <=> 2-Oxoglutarate + CO2 + NADPH + H+ (R00267, EC 1.1.1.42). Catalysed by isocitrate dehydrogenase: CP316_02450.
4. 2-Oxoglutarate + Enzyme N6-(lipoyl)lysine => [Dihydrolipoyllysine-residue succinyltransferase] S-succinyldihydrolipoyllysine. 2-Oxoglutarate + Thiamin diphosphate <=> 3-Carboxy-1-hydroxypropyl-ThPP + CO2 (R00621, EC 1.2.4.2). Catalysed by multifunctional 2-oxoglutarate metabolism enzyme: CP316_04150. Then: 3-Carboxy-1-hydroxypropyl-ThPP + Enzyme N6-(lipoyl)lysine <=> [Dihydrolipoyllysine-residue succinyltransferase] S-succinyldihydrolipoyllysine + Thiamin diphosphate (R03316, EC 1.2.4.2). Catalysed by multifunctional 2-oxoglutarate metabolism enzyme: CP316_04150. Alternatively: 2-Oxoglutarate + Enzyme N6-(lipoyl)lysine <=> [Dihydrolipoyllysine-residue succinyltransferase] S-succinyldihydrolipoyllysine + CO2 (R01700, EC 1.2.4.2). Catalysed by multifunctional 2-oxoglutarate metabolism enzyme: CP316_04150.
5. [Dihydrolipoyllysine-residue succinyltransferase] S-succinyldihydrolipoyllysine => Succinyl-CoA + Enzyme N6-(dihydrolipoyl)lysine. Succinyl-CoA + Enzyme N6-(dihydrolipoyl)lysine <=> CoA + [Dihydrolipoyllysine-residue succinyltransferase] S-succinyldihydrolipoyllysine (R02570, EC 2.3.1.61). Catalysed by multifunctional 2-oxoglutarate metabolism enzyme: CP316_04150.
6. Enzyme N6-(dihydrolipoyl)lysine => Enzyme N6-(lipoyl)lysine. Enzyme N6-(dihydrolipoyl)lysine + NAD+ <=> Enzyme N6-(lipoyl)lysine + NADH + H+ (R07618, EC 1.8.1.4). Catalysed by dihydrolipoyl dehydrogenase: lpdA (CP316_01290).
7. Succinyl-CoA <=> Succinate. Succinyl-CoA + Acetate <=> Acetyl-CoA + Succinate (R10343, EC 2.8.3.18). Catalysed by succinyl-CoA:acetate CoA-transferase: CP316_08850.
8. Succinate <=> Fumarate. Quinone + Succinate <=> Hydroquinone + Fumarate (R02164, EC 1.3.5.1). Catalysed by succinate dehydrogenase flavoprotein subunit: sdhA (CP316_01305); succinate dehydrogenase iron-sulfur subunit: CP316_01310; succinate dehydrogenase cytochrome b subunit: CP316_01300.
9. Fumarate <=> (S)-Malate. (S)-Malate <=> Fumarate + H2O (R01082, EC 4.2.1.2). Catalysed by fumarate hydratase, class II: CP316_03840.
10. (S)-Malate => Oxaloacetate. (S)-Malate + NAD+ <=> Oxaloacetate + NADH + H+ (R00342, EC 1.1.1.37). Catalysed by malate dehydrogenase: CP316_08120. Alternatively: (S)-Malate + Quinone <=> Oxaloacetate + Hydroquinone (R00361, EC 1.1.5.4). Catalysed by malate dehydrogenase (quinone): mqo (CP316_06690).

[Glycine cleavage system (module M00621, complete in this genome)]
1. Glycine + Lipoylprotein <=> [Protein]-S8-aminomethyldihydrolipoyllysine + CO2 (R03425, EC 1.4.4.2). Catalysed by glycine cleavage system P protein (glycine dehydrogenase): gcvP (CP316_07405).
2. [Protein]-S8-aminomethyldihydrolipoyllysine + Tetrahydrofolate <=> Dihydrolipoylprotein + 5,10-Methylenetetrahydrofolate + Ammonia (R04125, EC 2.1.2.10). Catalysed by glycine cleavage system T protein (aminomethyltransferase): gcvT (CP316_07410).
3. Dihydrolipoylprotein => Lipoylprotein. Dihydrolipoylprotein + NAD+ <=> Lipoylprotein + NADH + H+ (R03815, EC 1.8.1.4). Catalysed by dihydrolipoyl dehydrogenase: lpdA.
4. From the substrate of step 2: Glycine + Tetrahydrofolate => Ammonia + 5,10-Methylenetetrahydrofolate. Glycine + Tetrahydrofolate + NAD+ <=> 5,10-Methylenetetrahydrofolate + Ammonia + CO2 + NADH + H+ (R01221, EC 1.4.1.27). Catalysed by glycine cleavage system P protein (glycine dehydrogenase): gcvP; dihydrolipoyl dehydrogenase: lpdA; glycine cleavage system T protein (aminomethyltransferase): gcvT; glycine cleavage system H protein: gcvH (CP316_07415).

[Serine biosynthesis, glycerate-3P => serine (module M00020, complete in this genome)]
1. 3-Phospho-D-glycerate => 3-Phosphonooxypyruvate. 3-Phospho-D-glycerate + NAD+ <=> 3-Phosphonooxypyruvate + NADH + H+ (R01513, EC 1.1.1.95). Catalysed by D-3-phosphoglycerate dehydrogenase / 2-oxoglutarate reductase: CP316_04640.
2. 3-Phosphonooxypyruvate => O-Phospho-L-serine. O-Phospho-L-serine + 2-Oxoglutarate <=> 3-Phosphonooxypyruvate + L-Glutamate (R04173, EC 2.6.1.52). Catalysed by phosphoserine aminotransferase: serC (CP316_03165).
3. O-Phospho-L-serine => L-Serine. O-Phospho-L-serine + H2O <=> L-Serine + Orthophosphate (R00582, EC 3.1.3.3). Catalysed by phosphoserine phosphatase: serB (CP316_08510).

[Propanoyl-CoA metabolism, propanoyl-CoA => succinyl-CoA (module M00741, complete in this genome)]
1. Propanoyl-CoA => (S)-Methylmalonyl-CoA. ATP + Propanoyl-CoA + HCO3- <=> ADP + Orthophosphate + (S)-Methylmalonyl-CoA (R01859, EC 6.4.1.3). Catalysed by acetyl-CoA/propionyl-CoA/long-chain acyl-CoA carboxylase, biotin carboxylase, biotin carboxyl carrier protein: CP316_02550; propionyl-CoA/long-chain acyl-CoA carboxylase carboxyl transferase subunit: CP316_02595, CP316_02600; acyl-CoA carboxylase epsilon subunit: CP316_02590.
2. (S)-Methylmalonyl-CoA => (R)-Methylmalonyl-CoA. (R)-Methylmalonyl-CoA <=> (S)-Methylmalonyl-CoA (R02765, EC 5.1.99.1). Catalysed by methylmalonyl-CoA/ethylmalonyl-CoA epimerase: mce (CP316_04435).
3. (R)-Methylmalonyl-CoA <=> Succinyl-CoA (R00833, EC 5.4.99.2). Catalysed by methylmalonyl-CoA mutase: scpA (CP316_05530), CP316_05535.

[Cysteine biosynthesis, serine => cysteine (module M00021, complete in this genome)]
1. L-Serine => O-Acetyl-L-serine. L-Serine + Acetyl-CoA <=> O-Acetyl-L-serine + CoA (R00586, EC 2.3.1.30). Catalysed by serine O-acetyltransferase: cysE (CP316_08790).
2. O-Acetyl-L-serine + Hydrogen sulfide => L-Cysteine. O-Acetyl-L-serine + Hydrogen sulfide <=> L-Cysteine + Acetate (R00897, EC 2.5.1.47). Catalysed by cysteine synthase: cysK (CP316_08785).

[Phosphate acetyltransferase-acetate kinase pathway, acetyl-CoA => acetate (module M00579, complete in this genome)]
1. Acetyl-CoA <=> Acetyl phosphate. Acetyl-CoA + Orthophosphate <=> CoA + Acetyl phosphate (R00230, EC 2.3.1.8). Catalysed by phosphate acetyltransferase: CP316_09485.
2. Acetyl phosphate <=> Acetate. ATP + Acetate <=> ADP + Acetyl phosphate (R00315, EC 2.7.2.1). Catalysed by acetate kinase: CP316_09480.

[Reductive pentose phosphate cycle (Calvin cycle) (module M00165, partly present)]
1. CO2 + D-Ribulose 1,5-bisphosphate => 3-Phospho-D-glycerate. Reaction R00024. No gene is listed for this step.
2. 3-Phospho-D-glycerate <=> 3-Phospho-D-glyceroyl phosphate. Reaction R01512 (pgk), as in step 7 of module M00001.
3. 3-Phospho-D-glyceroyl phosphate <=> D-Glyceraldehyde 3-phosphate. Reaction R01061 (CP316_03620, gap), as in step 6 of module M00001.
4. D-Glyceraldehyde 3-phosphate <=> Glycerone phosphate. Reaction R01015 (CP316_05725), as in step 5 of module M00001.
5. D-Glyceraldehyde 3-phosphate + Glycerone phosphate <=> D-Fructose 1,6-bisphosphate. Reaction R01068 (fbaA), as in step 4 of module M00001.
6. D-Fructose 1,6-bisphosphate => D-Fructose 6-phosphate. D-Fructose 1,6-bisphosphate + H2O <=> D-Fructose 6-phosphate + Orthophosphate (R00762, EC 3.1.3.11). Catalysed by fructose-1,6-bisphosphatase II: glpX (CP316_03845).
7. D-Fructose 6-phosphate + D-Glyceraldehyde 3-phosphate <=> D-Erythrose 4-phosphate + D-Xylulose 5-phosphate. Reaction R01067 (CP316_05690), as in step 8 of module M00004.
8. D-Erythrose 4-phosphate + Glycerone phosphate => Sedoheptulose 1,7-bisphosphate. Sedoheptulose 1,7-bisphosphate <=> Glycerone phosphate + D-Erythrose 4-phosphate (R01829, EC 4.1.2.13). Catalysed by fructose-bisphosphate aldolase, class II: fbaA.
9. From the product of step 7: D-Erythrose 4-phosphate + D-Fructose 6-phosphate <=> Sedoheptulose 7-phosphate + D-Glyceraldehyde 3-phosphate. Reaction R08575 (tal), as in step 7 of module M00004.
10. From the product of step 8: Sedoheptulose 1,7-bisphosphate => Sedoheptulose 7-phosphate. Reaction R01845. No gene is listed for this step.
11. Sedoheptulose 7-phosphate + D-Glyceraldehyde 3-phosphate <=> D-Ribose 5-phosphate + D-Xylulose 5-phosphate. Reaction R01641 (CP316_05690), as in step 6 of module M00004.
12. D-Ribose 5-phosphate <=> D-Ribulose 5-phosphate. Reaction R01056 (CP316_08180), as in step 5 of module M00004.
13. From the product of step 11: D-Xylulose 5-phosphate <=> D-Ribulose 5-phosphate. Reaction R01529 (rpe), as in step 4 of module M00004.
14. D-Ribulose 5-phosphate => D-Ribulose 1,5-bisphosphate. Reaction R01523. No gene is listed for this step.

[Further reactions]
- Acetyl-CoA => Malonyl-CoA. ATP + Acetyl-CoA + HCO3- <=> ADP + Orthophosphate + Malonyl-CoA (R00742, EC 6.4.1.2). Catalysed by acetyl-CoA/propionyl-CoA/long-chain acyl-CoA carboxylase, biotin carboxylase, biotin carboxyl carrier protein: CP316_02550.
- Phosphoenolpyruvate => Oxaloacetate. Orthophosphate + Oxaloacetate <=> H2O + Phosphoenolpyruvate + CO2 (R00345, EC 4.1.1.31). Catalysed by phosphoenolpyruvate carboxylase: CP316_05720.
- (2S)-Ethylmalonyl-CoA <=> (2R)-Ethylmalonyl-CoA (R09979, EC 5.1.99.1). Catalysed by methylmalonyl-CoA/ethylmalonyl-CoA epimerase: mce.
- Pyruvate => Oxaloacetate. ATP + Pyruvate + HCO3- <=> ADP + Orthophosphate + Oxaloacetate (R00344, EC 6.4.1.1). Catalysed by pyruvate carboxylase: CP316_02535.
- Hydrogen peroxide => Oxygen. 2 Hydrogen peroxide <=> Oxygen + 2 H2O (R00009, EC 1.11.1.6). Catalysed by catalase: CP316_00985.
- Glycine => L-Serine. 5,10-Methylenetetrahydrofolate + Glycine + H2O <=> Tetrahydrofolate + L-Serine (R00945, EC 2.1.2.1). Catalysed by glycine hydroxymethyltransferase: CP316_03795.
- Formate + Tetrahydrofolate => 10-Formyltetrahydrofolate. Tetrahydrofolate + Formate + ATP <=> ADP + Orthophosphate + 10-Formyltetrahydrofolate (R00943, EC 6.3.4.3). Catalysed by formate--tetrahydrofolate ligase: CP316_05405.
- 10-Formyltetrahydrofolate => 5,10-Methenyltetrahydrofolate. 5,10-Methenyltetrahydrofolate + H2O <=> 10-Formyltetrahydrofolate + H+ (R01655, EC 3.5.4.9). Catalysed by methylenetetrahydrofolate dehydrogenase (NADP+) / methenyltetrahydrofolate cyclohydrolase: CP316_02395.
- 5,10-Methenyltetrahydrofolate => 5,10-Methylenetetrahydrofolate. 5,10-Methylenetetrahydrofolate + NADP+ <=> 5,10-Methenyltetrahydrofolate + NADPH (R01220, EC 1.5.1.5). Catalysed by methylenetetrahydrofolate dehydrogenase (NADP+) / methenyltetrahydrofolate cyclohydrolase: CP316_02395.
- 5,10-Methylenetetrahydrofolate => 5-Methyltetrahydrofolate. 5-Methyltetrahydrofolate + NAD+ <=> 5,10-Methylenetetrahydrofolate + NADH + H+ (R07168, EC 1.5.1.54). Catalysed by methylenetetrahydrofolate reductase (NADH): CP316_07260.
- D-Ribose 5-phosphate <=> 5-Phospho-alpha-D-ribose 1-diphosphate. ATP + D-Ribose 5-phosphate <=> AMP + 5-Phospho-alpha-D-ribose 1-diphosphate (R01049, EC 2.7.6.1). Catalysed by ribose-phosphate pyrophosphokinase: CP316_03675.
- (Z)-But-2-ene-1,2,3-tricarboxylate <=> (2S,3R)-3-Hydroxybutane-1,2,3-tricarboxylate. (2S,3R)-3-Hydroxybutane-1,2,3-tricarboxylate <=> (Z)-But-2-ene-1,2,3-tricarboxylate + H2O (R04425, EC 4.2.1.99). Catalysed by aconitate hydratase A / 2-methylisocitrate dehydratase: acnA.
- Pyruvate => Acetyl-CoA. Pyruvate + CoA + NAD+ <=> Acetyl-CoA + CO2 + NADH + H+ (R00209, EC 1.2.1.104). Catalysed by pyruvate dehydrogenase E1 component: aceE (CP316_07650); dihydrolipoyl dehydrogenase: lpdA.
- 2-Oxoglutarate => Succinyl-CoA. 2-Oxoglutarate + CoA + NAD+ <=> Succinyl-CoA + CO2 + NADH + H+ (R08549, EC 1.2.1.105). Catalysed by dihydrolipoyl dehydrogenase: lpdA; multifunctional 2-oxoglutarate metabolism enzyme: CP316_04150.
- alpha-D-Glucose 6-phosphate <=> beta-D-Fructose 6-phosphate (R02740, EC 5.3.1.9). Catalysed by glucose-6-phosphate isomerase: CP316_03335.
- L-Serine => Ammonia + Pyruvate. L-Serine <=> Pyruvate + Ammonia (R00220, EC 4.3.1.17, 4.3.1.19). Catalysed by L-serine dehydratase: CP316_01920, CP316_05990; threonine dehydratase: ilvA (CP316_07095).
- D-Gluconic acid => 6-Phospho-D-gluconate. ATP + D-Gluconic acid <=> ADP + 6-Phospho-D-gluconate (R01737, EC 2.7.1.12). Catalysed by gluconokinase: CP316_00815.

[Modules complete in this genome]
- Serine biosynthesis, glycerate-3P => serine (M00020)
- Cysteine biosynthesis, serine => cysteine (M00021)
- Citrate cycle, first carbon oxidation, oxaloacetate => 2-oxoglutarate (M00010)
- Citrate cycle, second carbon oxidation, 2-oxoglutarate => oxaloacetate (M00011)
- Glycolysis, core module involving three-carbon compounds (M00002)
- Pentose phosphate pathway (Pentose phosphate cycle) (M00004)
- PRPP biosynthesis, ribose-5P => PRPP (M00005)
- Pentose phosphate pathway, oxidative phase, glucose-6P => ribulose-5P (M00006)
- Glycolysis (Embden-Meyerhof pathway), glucose => pyruvate (M00001)
- Pentose phosphate pathway, non-oxidative phase, fructose-6P => ribose-5P (M00007)
- Citrate cycle (TCA cycle, Krebs cycle) (M00009)
- Propanoyl-CoA metabolism, propanoyl-CoA => succinyl-CoA (M00741)
- Glycine cleavage system (M00621)
- Phosphate acetyltransferase-acetate kinase pathway, acetyl-CoA => acetate (M00579)
- CAM (Crassulacean acid metabolism), dark (M00168)
